# Biosynthesis of secondary metabolites - Labrus mixtus (cuckoo wrasse) (part 1 of 3)
KEGG pathway lmix01110
Organism: Labrus mixtus (cuckoo wrasse) (Eukaryotes > Animals > Fishes > other Teleostei)
The steps and any description are KEGG's general ones. This genome's genes are matched to them by orthology.
Class: Pathway map

[C5 isoprenoid biosynthesis, mevalonate pathway (module M00095, complete in this genome)]
Step 1: Acetyl-CoA <=> Acetoacetyl-CoA. 2 Acetyl-CoA <=> CoA + Acetoacetyl-CoA (R00238, EC 2.3.1.16, 2.3.1.9). Catalysed by acetyl-CoA C-acetyltransferase: acat2 (132984910), acat1 (132988521); acetyl-CoA acyltransferase 2: acaa2 (132974504); acetyl-CoA acyltransferase: hadhb (132984751); acetyl-CoA acyltransferase 1: acaa1 (132953910).
Step 2: Acetoacetyl-CoA + Acetyl-CoA <=> (S)-3-Hydroxy-3-methylglutaryl-CoA. (S)-3-Hydroxy-3-methylglutaryl-CoA + CoA <=> Acetyl-CoA + H2O + Acetoacetyl-CoA (R01978, EC 2.3.3.10). Catalysed by hydroxymethylglutaryl-CoA synthase: hmgcs1 (132971852).
Step 3: (S)-3-Hydroxy-3-methylglutaryl-CoA <=> (R)-Mevalonate. (R)-Mevalonate + CoA + 2 NADP+ <=> (S)-3-Hydroxy-3-methylglutaryl-CoA + 2 NADPH + 2 H+ (R02082, EC 1.1.1.34). Catalysed by hydroxymethylglutaryl-CoA reductase (NADPH): hmgcra (132973854), 132992524.
Step 4: (R)-Mevalonate <=> (R)-5-Phosphomevalonate. ATP + (R)-Mevalonate <=> ADP + (R)-5-Phosphomevalonate (R02245, EC 2.7.1.36). Catalysed by mevalonate kinase: mvk (132974224).
Step 5: (R)-5-Phosphomevalonate <=> (R)-5-Diphosphomevalonate. ATP + (R)-5-Phosphomevalonate <=> ADP + (R)-5-Diphosphomevalonate (R03245, EC 2.7.4.2). Catalysed by phosphomevalonate kinase: pmvk (132983230).
Step 6: (R)-5-Diphosphomevalonate <=> Isopentenyl diphosphate. ATP + (R)-5-Diphosphomevalonate <=> ADP + Orthophosphate + Isopentenyl diphosphate + CO2 (R01121, EC 4.1.1.33). Catalysed by diphosphomevalonate decarboxylase: mvda (132975714).
Step 7: Isopentenyl diphosphate <=> Dimethylallyl diphosphate (R01123, EC 5.3.3.2). Catalysed by isopentenyl-diphosphate Delta-isomerase: idi1 (132993947).

[Ergocalciferol biosynthesis, FPP => ergosterol/ergocalciferol (module M00102, partly present)]
Step 1: trans,trans-Farnesyl diphosphate <=> Presqualene diphosphate. 2 trans,trans-Farnesyl diphosphate <=> Diphosphate + Presqualene diphosphate (R00702, EC 2.5.1.21). Catalysed by farnesyl-diphosphate farnesyltransferase: fdft1 (132984997).
Step 2: Presqualene diphosphate <=> Squalene. Presqualene diphosphate + NADPH + H+ <=> Diphosphate + Squalene + NADP+ (R02872, EC 2.5.1.21). Catalysed by farnesyl-diphosphate farnesyltransferase: fdft1.
Step 3: Squalene <=> (S)-2,3-Epoxysqualene. Squalene + Oxygen + [Reduced NADPH---hemoprotein reductase] <=> (S)-2,3-Epoxysqualene + [Oxidized NADPH---hemoprotein reductase] + H2O (R02874, EC 1.14.14.17). Catalysed by squalene monooxygenase: sqlea (132984408).
Step 4: (S)-2,3-Epoxysqualene <=> Lanosterol (R03199, EC 5.4.99.7). Catalysed by lanosterol synthase: lss (132987098).
Step 5: Lanosterol <=> 4,4-Dimethyl-5alpha-cholesta-8,14,24-trien-3beta-ol. Lanosterol + 3 [Reduced NADPH---hemoprotein reductase] + 3 Oxygen <=> 4,4-Dimethyl-5alpha-cholesta-8,14,24-trien-3beta-ol + Formate + 3 [Oxidized NADPH---hemoprotein reductase] + 4 H2O (R05640, EC 1.14.14.154). Catalysed by sterol 14alpha-demethylase: cyp51a1 (132990880).
Step 6: 4,4-Dimethyl-5alpha-cholesta-8,14,24-trien-3beta-ol <=> 14-Demethyllanosterol. 14-Demethyllanosterol + NADP+ <=> 4,4-Dimethyl-5alpha-cholesta-8,14,24-trien-3beta-ol + NADPH + H+ (R05639, EC 1.3.1.70). Catalysed by Delta14-sterol reductase: tm7sf2 (132988331); Delta14-sterol reductase (lamin-B receptor): lbr (132985353).
Step 7: 14-Demethyllanosterol <=> 4alpha-Methylzymosterol-4-carboxylate. 14-Demethyllanosterol + 6 Ferrocytochrome b5 + 3 Oxygen + 6 H+ <=> 4alpha-Methylzymosterol-4-carboxylate + 6 Ferricytochrome b5 + 4 H2O (R07509, EC 1.14.18.9). Catalysed by methylsterol monooxygenase: msmo1 (132989119).
Step 8: 4alpha-Methylzymosterol-4-carboxylate <=> 3-Keto-4-methylzymosterol. 4alpha-Methylzymosterol-4-carboxylate + NADP+ <=> 3-Keto-4-methylzymosterol + NADPH + H+ + CO2 (R07494, EC 1.1.1.170). Catalysed by sterol-4alpha-carboxylate 3-dehydrogenase (decarboxylating): nsdhl (132981721).
Step 9: 3-Keto-4-methylzymosterol <=> 4alpha-Methylzymosterol. 3-Keto-4-methylzymosterol + NADPH + H+ <=> 4alpha-Methylzymosterol + NADP+ (R07495, EC 1.1.1.270). Catalysed by 17beta-estradiol 17-dehydrogenase / 3beta-hydroxysteroid 3-dehydrogenase: hsd17b7 (132971953), 132978874.
Step 10: 4alpha-Methylzymosterol <=> 4alpha-Carboxy-5alpha-cholesta-8,24-dien-3beta-ol. 4alpha-Methylzymosterol + 6 Ferrocytochrome b5 + 3 Oxygen + 6 H+ <=> 4alpha-Carboxy-5alpha-cholesta-8,24-dien-3beta-ol + 6 Ferricytochrome b5 + 4 H2O (R12403, EC 1.14.18.9). Catalysed by methylsterol monooxygenase: msmo1.
Step 11: 4alpha-Carboxy-5alpha-cholesta-8,24-dien-3beta-ol <=> Zymosterone. 4alpha-Carboxy-5alpha-cholesta-8,24-dien-3beta-ol + NADP+ <=> Zymosterone + NADPH + H+ + CO2 (R12404, EC 1.1.1.170). Catalysed by sterol-4alpha-carboxylate 3-dehydrogenase (decarboxylating): nsdhl.
Step 12: Zymosterone <=> Zymosterol. Zymosterone + NADPH + H+ <=> Zymosterol + NADP+ (R12405, EC 1.1.1.270). Catalysed by 17beta-estradiol 17-dehydrogenase / 3beta-hydroxysteroid 3-dehydrogenase: hsd17b7, 132978874.
Step 13: Zymosterol <=> Fecosterol. Reaction R04427. No gene is listed for this step.
Step 14: Fecosterol => Episterol. Reaction R07497. No gene is listed for this step.
Step 15: Episterol <=> 5-Dehydroepisterol. Episterol + 2 Ferrocytochrome b5 + Oxygen + 2 H+ <=> 5-Dehydroepisterol + 2 Ferricytochrome b5 + 2 H2O (R07491, EC 1.14.19.20). Catalysed by Delta7-sterol 5-desaturase: 132973344, 132988810.
Step 16: 5-Dehydroepisterol <=> Ergosta-5,7,22,24(28)-tetraen-3beta-ol. Reaction R07506. No gene is listed for this step.
Step 17: Ergosta-5,7,22,24(28)-tetraen-3beta-ol <=> Ergosterol. Reaction R05641. No gene is listed for this step.
Step 18: Ergosterol => Vitamin D2. Ergosterol + hn <=> Vitamin D2 (R03677). Non-enzymatic.

[Photorespiration (module M00532, partly present)]
Step 1: D-Ribulose 1,5-bisphosphate <=> 2-Phosphoglycolate + 3-Phospho-D-glycerate. Reaction R03140. No gene is listed for this step.
Step 2: 2-Phosphoglycolate <=> Glycolate. 2-Phosphoglycolate + H2O <=> Glycolate + Orthophosphate (R01334, EC 3.1.3.18). Catalysed by phosphoglycolate phosphatase: pgp (132955021).
Step 3: Glycolate + Oxygen <=> Glyoxylate + Hydrogen peroxide (R00475, EC 1.1.3.15). Catalysed by (S)-2-hydroxy-acid oxidase: hao1 (132954589), hao2 (132986868).
Step 4: Hydrogen peroxide <=> Oxygen. 2 Hydrogen peroxide <=> Oxygen + 2 H2O (R00009, EC 1.11.1.6). Catalysed by catalase: cat (132972811).
Step 5: From the product of step 3: Glyoxylate + L-Glutamate <=> 2-Oxoglutarate + Glycine. Glycine + 2-Oxoglutarate <=> Glyoxylate + L-Glutamate (R00372, EC 2.6.1.44). Catalysed by alanine-glyoxylate transaminase / (R)-3-amino-2-methylpropionate-pyruvate transaminase: 132992106, 132992107; alanine-glyoxylate transaminase / serine-glyoxylate transaminase / serine-pyruvate transaminase: agxta (132957569), agxtb (132979156).
Alternative to step 5: Glyoxylate => Glycine. L-Alanine + Glyoxylate <=> Pyruvate + Glycine (R00369, EC 2.6.1.44). Catalysed by alanine-glyoxylate transaminase / (R)-3-amino-2-methylpropionate-pyruvate transaminase: 132992106, 132992107; alanine-glyoxylate transaminase / serine-glyoxylate transaminase / serine-pyruvate transaminase: agxta, agxtb.
Step 6: Glycine <=> L-Serine. 5,10-Methylenetetrahydrofolate + Glycine + H2O <=> Tetrahydrofolate + L-Serine (R00945, EC 2.1.2.1). Catalysed by glycine hydroxymethyltransferase: shmt2 (132978160), 132989266, shmt1 (132995373).
Step 7: L-Serine + Glyoxylate <=> Hydroxypyruvate + Glycine (R00588, EC 2.6.1.45). Catalysed by alanine-glyoxylate transaminase / serine-glyoxylate transaminase / serine-pyruvate transaminase: agxta, agxtb.
Step 8: Hydroxypyruvate <=> D-Glycerate. D-Glycerate + NAD+ <=> Hydroxypyruvate + NADH + H+ (R01388, EC 1.1.1.81). Catalysed by glyoxylate/hydroxypyruvate reductase: grhpra (132982024), grhprb (132995345). Alternatively: D-Glycerate + NADP+ <=> Hydroxypyruvate + NADPH + H+ (R01392, EC 1.1.1.79, 1.1.1.81). Catalysed by glyoxylate/hydroxypyruvate reductase: grhpra, grhprb.
Step 9: D-Glycerate <=> 3-Phospho-D-glycerate. Reaction R01514. No gene is listed for this step.
Step 10: From the product of step 7: Glycine <=> Ammonia. Glycine + Tetrahydrofolate + NAD+ <=> 5,10-Methylenetetrahydrofolate + Ammonia + CO2 + NADH + H+ (R01221, EC 1.4.1.27). Catalysed by glycine cleavage system P protein (glycine dehydrogenase): gldc (132974416); dihydrolipoyl dehydrogenase: dldh (132973550); glycine cleavage system T protein (aminomethyltransferase): amt (132990150); glycine cleavage system H protein: 132972466, gcshb (132974431).

[Heme biosynthesis, plants and bacteria, glutamate => heme (module M00121, partly present)]
Step 1: L-Glutamate <=> L-Glutamyl-tRNA(Glu). tRNA(Glu) + L-Glutamate + ATP <=> L-Glutamyl-tRNA(Glu) + Diphosphate + AMP (R05578, EC 6.1.1.17). Catalysed by glutamyl-tRNA synthetase: ears2 (132987704); bifunctional glutamyl/prolyl-tRNA synthetase: eprs1 (132979008).
Step 2: L-Glutamyl-tRNA(Glu) <=> (S)-4-Amino-5-oxopentanoate. Reaction R04109. No gene is listed for this step.
Step 3: (S)-4-Amino-5-oxopentanoate <=> 5-Aminolevulinate. Reaction R02272. No gene is listed for this step.
Step 4: 5-Aminolevulinate <=> Porphobilinogen. 2 5-Aminolevulinate <=> Porphobilinogen + 2 H2O (R00036, EC 4.2.1.24). Catalysed by porphobilinogen synthase: alad (132992268).
Step 5: Porphobilinogen <=> Hydroxymethylbilane. 4 Porphobilinogen + H2O <=> Hydroxymethylbilane + 4 Ammonia (R00084, EC 2.5.1.61). Catalysed by hydroxymethylbilane synthase: 132980078, 132980091.
Step 6: Hydroxymethylbilane <=> Uroporphyrinogen III. Reaction R03165. No gene is listed for this step.
Step 7: Uroporphyrinogen III <=> Coproporphyrinogen III. Uroporphyrinogen III <=> Coproporphyrinogen III + 4 CO2 (R03197, EC 4.1.1.37). Catalysed by uroporphyrinogen decarboxylase: urod (132978700).
Step 8: Coproporphyrinogen III <=> Protoporphyrinogen IX. Coproporphyrinogen III + Oxygen <=> Protoporphyrinogen IX + 2 CO2 + 2 H2O (R03220, EC 1.3.3.3). Catalysed by coproporphyrinogen III oxidase: cpox (132964019).
Step 9: Protoporphyrinogen IX <=> Protoporphyrin. Protoporphyrinogen IX + 3 Oxygen <=> Protoporphyrin + 3 Hydrogen peroxide (R03222, EC 1.3.3.4). Catalysed by protoporphyrinogen/coproporphyrinogen III oxidase: ppox (132983290).
Step 10: Protoporphyrin <=> Heme. Protoporphyrin + Fe2+ <=> Heme + 2 H+ (R00310, EC 4.98.1.1). Catalysed by protoporphyrin/coproporphyrin ferrochelatase: fech (132991932).

[Ornithine-ammonia cycle (module M00978, partly present)]
Step 1: Ammonia <=> L-Glutamine. ATP + L-Glutamate + Ammonia <=> ADP + Orthophosphate + L-Glutamine (R00253, EC 6.3.1.2). Catalysed by glutamine synthetase: 132958186, 132958193, glula (132979160), 132992098.
Step 2: L-Glutamine <=> Carbamoyl phosphate. 2 ATP + L-Glutamine + HCO3- + H2O <=> 2 ADP + Orthophosphate + L-Glutamate + Carbamoyl phosphate (R00575, EC 6.3.5.5). Catalysed by carbamoyl-phosphate synthase / aspartate carbamoyltransferase / dihydroorotase: cad (132984684).
Step 3: Carbamoyl phosphate <=> L-Citrulline. Carbamoyl phosphate + L-Ornithine <=> Orthophosphate + L-Citrulline (R01398, EC 2.1.3.3). Catalysed by ornithine carbamoyltransferase: otc (132986771).
Step 4: L-Citrulline <=> N-(L-Arginino)succinate. ATP + L-Citrulline + L-Aspartate <=> AMP + Diphosphate + N-(L-Arginino)succinate (R01954, EC 6.3.4.5). Catalysed by argininosuccinate synthase: ass1 (132992018).
Step 5: N-(L-Arginino)succinate <=> L-Arginine. N-(L-Arginino)succinate <=> Fumarate + L-Arginine (R01086, EC 4.3.2.1). Catalysed by argininosuccinate lyase: asl (132988113).
Step 6: L-Arginine <=> CO2 + Ammonia. Reaction R13308. No gene is listed for this step.

[Glyoxylate cycle (module M00012, partly present)]
Step 1: Acetyl-CoA + Oxaloacetate <=> Citrate. Citrate + CoA <=> Acetyl-CoA + H2O + Oxaloacetate (R00351, EC 2.3.3.1). Catalysed by citrate synthase: cs (132989944).
Step 2: Citrate <=> cis-Aconitate. Citrate <=> cis-Aconitate + H2O (R01325, EC 4.2.1.3). Catalysed by aconitate hydratase: aco2 (132955894), aco1 (132958157).
Step 3: cis-Aconitate <=> Isocitrate. Isocitrate <=> cis-Aconitate + H2O (R01900, EC 4.2.1.3). Catalysed by aconitate hydratase: aco2, aco1.
Step 4: Isocitrate <=> Glyoxylate. Reaction R00479. No gene is listed for this step.
Step 5: Acetyl-CoA + Glyoxylate => (S)-Malate. Reaction R00472 or R00473 then R10612. No gene is listed for this step.
Step 6: (S)-Malate <=> Oxaloacetate. (S)-Malate + NAD+ <=> Oxaloacetate + NADH + H+ (R00342, EC 1.1.1.37). Catalysed by malate dehydrogenase: mdh1ab (132975603), 132982363; malate dehydrogenase: mdh2 (132984295).

[C10-C20 isoprenoid biosynthesis, bacteria (module M00364, partly present)]
Step 1: Dimethylallyl diphosphate + Isopentenyl diphosphate <=> Geranyl diphosphate. Dimethylallyl diphosphate + Isopentenyl diphosphate <=> Diphosphate + Geranyl diphosphate (R01658, EC 2.5.1.1). Catalysed by farnesyl diphosphate synthase: fdps (132983897).
Step 2: Geranyl diphosphate + Isopentenyl diphosphate <=> trans,trans-Farnesyl diphosphate. Geranyl diphosphate + Isopentenyl diphosphate <=> Diphosphate + trans,trans-Farnesyl diphosphate (R02003, EC 2.5.1.10). Catalysed by farnesyl diphosphate synthase: fdps.
Step 3: trans,trans-Farnesyl diphosphate + Isopentenyl diphosphate <=> Geranylgeranyl diphosphate. Reaction R02061. No gene is listed for this step.

[Further reactions]
Obtusifoliol <=> 4alpha-Methyl-5alpha-ergosta-8,14,24(28)-trien-3beta-ol. Obtusifoliol + 3 [Reduced NADPH---hemoprotein reductase] + 3 Oxygen <=> 4alpha-Methyl-5alpha-ergosta-8,14,24(28)-trien-3beta-ol + Formate + 3 [Oxidized NADPH---hemoprotein reductase] + 4 H2O (R05731, EC 1.14.14.154). Catalysed by sterol 14alpha-demethylase: cyp51a1.
4alpha-Methyl-5alpha-ergosta-8,14,24(28)-trien-3beta-ol <=> 4alpha-Methylfecosterol. 4alpha-Methyl-5alpha-ergosta-8,14,24(28)-trien-3beta-ol + NADPH + H+ <=> 4alpha-Methylfecosterol + NADP+ (R07483, EC 1.3.1.70). Catalysed by Delta14-sterol reductase: tm7sf2.
4alpha-Methylfecosterol <=> 24-Methylenelophenol (R07484, EC 5.3.3.5). Catalysed by cholestenol Delta-isomerase: ebp (132989545).
Delta7-Avenasterol <=> 5-Dehydroavenasterol. Delta7-Avenasterol + 2 Ferrocytochrome b5 + Oxygen + 2 H+ <=> 5-Dehydroavenasterol + 2 Ferricytochrome b5 + 2 H2O (R07486, EC 1.14.19.20). Catalysed by Delta7-sterol 5-desaturase: 132973344, 132988810.
5-Dehydroavenasterol <=> Isofucosterol (R07487, EC 1.3.1.21). Catalysed by 7-dehydrocholesterol reductase: dhcr7 (132978865).
Isofucosterol <=> beta-Sitosterol. Isofucosterol + NADPH + H+ <=> beta-Sitosterol + NADP+ (R07488, EC 1.3.1.-). Catalysed by Delta24-sterol reductase: dhcr24 (132958721).
5-Dehydroepisterol <=> 24-Methylenecholesterol (R07492, EC 1.3.1.21). Catalysed by 7-dehydrocholesterol reductase: dhcr7.
24-Methylenecholesterol <=> Campesterol. 24-Methylenecholesterol + NADPH + H+ <=> Campesterol + NADP+ (R07493, EC 1.3.1.-). Catalysed by Delta24-sterol reductase: dhcr24.
OPC8-CoA <=> trans-2-Enoyl-OPC8-CoA. OPC8-CoA + FAD <=> trans-2-Enoyl-OPC8-CoA + FADH2 (R07888, EC 1.3.3.6). Catalysed by acyl-CoA oxidase: 132959001, 132959002, 132959004, acox1 (132993073).
3-Oxo-OPC8-CoA <=> OPC6-CoA. OPC6-CoA + Acetyl-CoA <=> CoA + 3-Oxo-OPC8-CoA (R07891, EC 2.3.1.16). Catalysed by acetyl-CoA acyltransferase 1: acaa1.
OPC6-CoA <=> trans-2-Enoyl-OPC6-CoA. OPC6-CoA + FAD <=> trans-2-Enoyl-OPC6-CoA + FADH2 (R07892, EC 1.3.3.6). Catalysed by acyl-CoA oxidase: 132959001, 132959002, 132959004, acox1.
3-Oxo-OPC6-CoA <=> OPC4-CoA. OPC4-CoA + Acetyl-CoA <=> CoA + 3-Oxo-OPC6-CoA (R07895, EC 2.3.1.16). Catalysed by acetyl-CoA acyltransferase 1: acaa1.
OPC4-CoA <=> trans-2-Enoyl-OPC4-CoA. OPC4-CoA + FAD <=> trans-2-Enoyl-OPC4-CoA + FADH2 (R07896, EC 1.3.3.6). Catalysed by acyl-CoA oxidase: 132959001, 132959002, 132959004, acox1.
3-Oxo-OPC4-CoA <=> (+)-7-Isojasmonic acid CoA. (+)-7-Isojasmonic acid CoA + Acetyl-CoA <=> CoA + 3-Oxo-OPC4-CoA (R07899, EC 2.3.1.16). Catalysed by acetyl-CoA acyltransferase 1: acaa1.
3-Methyl-2-oxobutanoic acid <=> L-Valine. L-Valine + 2-Oxoglutarate <=> 3-Methyl-2-oxobutanoic acid + L-Glutamate (R01214, EC 2.6.1.42). Catalysed by branched-chain amino acid aminotransferase: bcat1 (132956813), bcat2 (132995718).
(S)-3-Methyl-2-oxopentanoic acid <=> L-Isoleucine. L-Isoleucine + 2-Oxoglutarate <=> (S)-3-Methyl-2-oxopentanoic acid + L-Glutamate (R02199, EC 2.6.1.42). Catalysed by branched-chain amino acid aminotransferase: bcat1, bcat2.
alpha-D-Sedoheptulopyranose 7-phosphate <=> 2-epi-5-epi-Valiolone. alpha-D-Sedoheptulopyranose 7-phosphate <=> 2-epi-5-epi-Valiolone + Orthophosphate (R10937, EC 4.2.3.152). Catalysed by 2-epi-5-epi-valiolone synthase: eevs (132977720).
Riboflavin <=> FMN. ATP + Riboflavin <=> ADP + FMN (R00549, EC 2.7.1.26). Catalysed by riboflavin kinase: rfk (132974688).
FMN <=> FAD. ATP + FMN <=> Diphosphate + FAD (R00161, EC 2.7.7.2). Catalysed by FAD synthetase: flad1 (132984049).
4-Hydroxybenzoate + all-trans-Polyprenyl diphosphate <=> 4-Hydroxy-3-polyprenylbenzoate. all-trans-Polyprenyl diphosphate + 4-Hydroxybenzoate <=> 4-Hydroxy-3-polyprenylbenzoate + Diphosphate (R05000, EC 2.5.1.39). Catalysed by 4-hydroxybenzoate polyprenyltransferase: coq2 (132974418).
2-Methoxy-6-all-trans-polyprenyl-1,4-benzoquinol <=> 5-Methoxy-2-methyl-3-(all-trans-polyprenyl)benzene-1,4-diol. S-Adenosyl-L-methionine + 2-Methoxy-6-all-trans-polyprenyl-1,4-benzoquinol <=> S-Adenosyl-L-homocysteine + 5-Methoxy-2-methyl-3-(all-trans-polyprenyl)benzene-1,4-diol (R09737, EC 2.1.1.201). Catalysed by 2-methoxy-6-polyprenyl-1,4-benzoquinol methylase: coq5 (132974350).
D-Fructose 6-phosphate <=> D-Mannose 6-phosphate. D-Mannose 6-phosphate <=> D-Fructose 6-phosphate (R00772, EC 5.3.1.8). Catalysed by mannose-6-phosphate isomerase: mpi (132972838).
D-Mannose 6-phosphate <=> D-Mannose 1-phosphate (R01818, EC 5.4.2.8). Catalysed by phosphomannomutase: pmm1 (132953867), pmm2 (132982400).
D-Mannose 1-phosphate <=> GDP-mannose. GTP + D-Mannose 1-phosphate <=> Diphosphate + GDP-mannose (R00885, EC 2.7.7.13). Catalysed by mannose-1-phosphate guanylyltransferase: gmppb (132976984), gmppaa (132987212).
L-Galactose <=> L-Galactono-1,4-lactone. L-Galactose + NAD+ <=> L-Galactono-1,4-lactone + NADH + H+ (R07675, EC 1.1.1.122). Catalysed by D-threo-aldose 1-dehydrogenase: hsd17b14 (132995725).
Glycine <=> 5-Aminolevulinate. Succinyl-CoA + Glycine <=> 5-Aminolevulinate + CoA + CO2 (R00830, EC 2.3.1.37). Catalysed by 5-aminolevulinate synthase: alas1 (132978128), alas2 (132989656), 132990042.
L-Methionine <=> S-Adenosyl-L-methionine. Orthophosphate + Diphosphate + S-Adenosyl-L-methionine <=> ATP + L-Methionine + H2O (R00177, EC 2.5.1.6). Catalysed by S-adenosylmethionine synthetase: 132955616, mat2ab (132974925), mat1a (132975327), mat2b (132988396), mat2al (132992130), mat2aa (132992697).
L-Tryptophan <=> Tryptamine. L-Tryptophan <=> Tryptamine + CO2 (R00685, EC 4.1.1.105, 4.1.1.28). Catalysed by aromatic-L-amino-acid/L-tryptophan decarboxylase: ddc (132984275).
Amylose <=> Starch (R02110, EC 2.4.1.18). Catalysed by 1,4-alpha-glucan branching enzyme: gbe1b (132980694).
L-Aspartate <=> beta-Alanine. L-Aspartate <=> beta-Alanine + CO2 (R00489, EC 4.1.1.15). Catalysed by glutamate decarboxylase: gad3 (132978664), 132978800, 132987395, gad2 (132994146).
dTDP-glucose <=> dTDP-4-oxo-6-deoxy-D-glucose. dTDP-glucose <=> dTDP-4-oxo-6-deoxy-D-glucose + H2O (R06513, EC 4.2.1.46). Catalysed by dTDP-glucose 4,6-dehydratase: 132959372.
Phenylpyruvate <=> L-Phenylalanine. L-Phenylalanine + 2-Oxoglutarate <=> Phenylpyruvate + L-Glutamate (R00694, EC 2.6.1.1, 2.6.1.5). Catalysed by tyrosine aminotransferase: tat (132973149); aspartate aminotransferase, cytoplasmic: got1l1 (132974974), got1 (132975299), 132983063; aspartate aminotransferase, mitochondrial: got2b (132979940).
24-Methylenecholesterol <=> 24-epi-Campesterol. 24-Methylenecholesterol + NADPH + H+ <=> 24-epi-Campesterol + NADP+ (R11096, EC 1.3.1.-). Catalysed by Delta24-sterol reductase: dhcr24.
trans,trans-Farnesyl diphosphate <=> ditrans,polycis-Polyprenyl diphosphate. trans,trans-Farnesyl diphosphate + n Isopentenyl diphosphate <=> ditrans,polycis-Polyprenyl diphosphate + n Diphosphate (R05556, EC 2.5.1.87). Catalysed by ditrans,polycis-polyprenyl diphosphate synthase: dhdds (132983688); dehydrodolichyl diphosphate syntase complex subunit NUS1: nus1 (132984501).
trans,trans-Farnesyl diphosphate <=> all-trans-Decaprenyl diphosphate. trans,trans-Farnesyl diphosphate + 7 Isopentenyl diphosphate <=> all-trans-Decaprenyl diphosphate + 7 Diphosphate (R09249, EC 2.5.1.91). Catalysed by decaprenyl-diphosphate synthase subunit 1: pdss1 (132993962); decaprenyl-diphosphate synthase subunit 2: pdss2 (132993157).
trans,trans-Farnesyl diphosphate <=> S-Farnesyl protein. trans,trans-Farnesyl diphosphate + Protein-cysteine <=> S-Farnesyl protein + Diphosphate (R09844, EC 2.5.1.58). Catalysed by protein farnesyltransferase subunit beta: fntb (132984792); protein farnesyltransferase/geranylgeranyltransferase type-1 subunit alpha: fnta (132982322).
S-Farnesyl protein <=> Protein C-terminal S-farnesyl-L-cysteine. S-Farnesyl protein + H2O <=> Protein C-terminal S-farnesyl-L-cysteine + Peptide (R09845, EC 3.4.24.84). Catalysed by STE24 endopeptidase: zmpste24 (132992870); intramembrane prenyl-peptidase: rce1a (132958233), 132988736.
Protein C-terminal S-farnesyl-L-cysteine <=> Protein C-terminal S-farnesyl-L-cysteine methyl ester. S-Adenosyl-L-methionine + Protein C-terminal S-farnesyl-L-cysteine <=> S-Adenosyl-L-homocysteine + Protein C-terminal S-farnesyl-L-cysteine methyl ester (R04496, EC 2.1.1.100). Catalysed by protein-S-isoprenylcysteine O-methyltransferase: icmt (132989454).
Farnesylcysteine <=> 2-trans,6-trans-Farnesal. Farnesylcysteine + Oxygen + H2O <=> 2-trans,6-trans-Farnesal + L-Cysteine + Hydrogen peroxide (R09562, EC 1.8.3.5, 1.8.3.6). Catalysed by prenylcysteine oxidase / farnesylcysteine lyase: pcyox1 (132992695).
Lanosterol <=> 4,4-Dimethyl-5alpha-cholesta-8,14,24-trien-3beta-ol. Lanosterol + 6 Reduced ferredoxin + 6 H+ + 3 Oxygen <=> 4,4-Dimethyl-5alpha-cholesta-8,14,24-trien-3beta-ol + Formate + 6 Oxidized ferredoxin + 4 H2O (R12323, EC 1.14.15.36). Catalysed by sterol 14alpha-demethylase: cyp51a1.
Zymosterol <=> 5alpha-Cholest-8-en-3beta-ol. Zymosterol + NADPH + H+ <=> 5alpha-Cholest-8-en-3beta-ol + NADP+ (R07498, EC 1.3.1.72). Catalysed by Delta24-sterol reductase: dhcr24.
Acyl-carrier protein + Malonyl-CoA <=> Malonyl-[acyl-carrier protein]. Malonyl-CoA + Acyl-carrier protein <=> CoA + Malonyl-[acyl-carrier protein] (R01626, EC 2.3.1.39). Catalysed by [acyl-carrier-protein] S-malonyltransferase: mcat (132956164).
Acetyl-CoA + Oxaloacetate <=> Citrate. ATP + Citrate + CoA <=> ADP + Orthophosphate + Acetyl-CoA + Oxaloacetate (R00352, EC 2.3.3.8). Catalysed by ATP citrate (pro-S)-lyase: 132955963, aclya (132995513).
Acetyl-CoA <=> Malonyl-CoA. ATP + Acetyl-CoA + HCO3- <=> ADP + Orthophosphate + Malonyl-CoA (R00742, EC 6.4.1.2). Catalysed by acetyl-CoA carboxylase / biotin carboxylase 2: acacb (132974219); acetyl-CoA carboxylase / biotin carboxylase 1: acaca (132988292).
Acetaldehyde <=> Acetate. Acetaldehyde + NAD+ + H2O <=> Acetate + NADH + H+ (R00710, EC 1.2.1.3). Catalysed by aldehyde dehydrogenase (NAD+): 132980126, 132980127, 132983287, aldh3a2b (132988112), aldh16a1 (132995406); aldehyde dehydrogenase family 9 member A1: aldh9a1a.1 (132958227), aldh9a1b (132978883); aldehyde dehydrogenase family 7 member A1: aldh7a1 (132964224).
Acetate <=> Acetyl-CoA. ATP + Acetate + CoA <=> AMP + Diphosphate + Acetyl-CoA (R00235, EC 6.2.1.1). Catalysed by acetyl-CoA synthetase: acss1 (132975725), acss2l (132979412), 132985020, 132990183.
Propanoyl-CoA + Acetyl-CoA <=> 2-Methylacetoacetyl-CoA. Propanoyl-CoA + Acetyl-CoA <=> CoA + 2-Methylacetoacetyl-CoA (R00927, EC 2.3.1.16). Catalysed by acetyl-CoA acyltransferase 2: acaa2; acetyl-CoA acyltransferase: hadhb; acetyl-CoA acyltransferase 1: acaa1.
cis-beta-D-Glucosyl-2-hydroxycinnamate <=> cis-2-Hydroxycinnamate. cis-beta-D-Glucosyl-2-hydroxycinnamate + H2O <=> cis-2-Hydroxycinnamate + D-Glucose (R04998, EC 3.2.1.21). Catalysed by beta-glucosidase: gba3 (132958623).
Acetaldehyde <=> Acetate. Acetaldehyde + NADP+ + H2O <=> Acetate + NADPH + H+ (R00711, EC 1.2.1.5). Catalysed by aldehyde dehydrogenase (NAD(P)+): aldh3b1 (132954005), aldh3b4 (132974980).
Very-long-chain acyl-CoA + Malonyl-CoA <=> Very-long-chain 3-oxoacyl-CoA. Very-long-chain acyl-CoA + Malonyl-CoA <=> Very-long-chain 3-oxoacyl-CoA + CO2 + CoA (R10825, EC 2.3.1.199). Catalysed by elongation of very long chain fatty acids protein 6: 132955163, 132975713, elovl6 (132981616); elongation of very long chain fatty acids protein 5: elovl5 (132975221); elongation of very long chain fatty acids protein 1: elovl1b (132960643), elovl1a (132979152); elongation of very long chain fatty acids protein 4: elovl8b (132960926), elovl8a (132978703), elovl4a (132984290), 132985090; elongation of very long chain fatty acids protein 7: elovl7a (132974617).
Malonyl-CoA <=> Dodecanoyl-[acyl-carrier protein]. Malonyl-CoA + Acetyl-CoA <=> Dodecanoyl-[acyl-carrier protein] (R11671). Catalysed by [acyl-carrier-protein] S-malonyltransferase: mcat.
4-Hydroxybenzoate + all-trans-Nonaprenyl diphosphate <=> 3-Nonaprenyl-4-hydroxybenzoate. all-trans-Nonaprenyl diphosphate + 4-Hydroxybenzoate <=> Diphosphate + 3-Nonaprenyl-4-hydroxybenzoate (R07273, EC 2.5.1.39). Catalysed by 4-hydroxybenzoate polyprenyltransferase: coq2.
(9Z,12Z,15Z)-Octadecatrienoic acid <=> Stearidonic acid. (9Z,12Z,15Z)-Octadecatrienoic acid + Reduced acceptor + Oxygen <=> Stearidonic acid + Acceptor + 2 H2O (R07861, EC 1.14.19.-). Catalysed by acyl-CoA 6-desaturase (Delta-6 desaturase): fads2 (132972569).
L-Aspartate <=> Oxaloacetate. L-Aspartate + 2-Oxoglutarate <=> Oxaloacetate + L-Glutamate (R00355, EC 2.6.1.1). Catalysed by aspartate aminotransferase, cytoplasmic: got1l1, got1, 132983063; aspartate aminotransferase, mitochondrial: got2b.
Pyruvate <=> Phosphoenolpyruvate. ATP + Pyruvate <=> ADP + Phosphoenolpyruvate (R00200, EC 2.7.1.40). Catalysed by pyruvate kinase: pkmb (132972652), pkma (132974998), pklr (132983891).
